One subsystem of 1408438.3 (emmamglass/ProbioticsAndWomensHealth), a genome-scale metabolic model of Hutsoniella sourekii ATCC 700629: 16 reactions and 9 genes.
The model file names no subsystems; reactions are grouped by the subsystem or pathway that their identifiers have in BiGG, VMH, KEGG or MetaCyc, so a group may be only a fragment of its pathway.
The model names genes by KEGG entries, such as jeh:EJN90_12475. These are probably homologs, not this organism's own genes.

1. (R)-2,3-Dihydroxy-3-methylbutanoate:NADP+ oxidoreductase, EC 1.1.1.86
   NADP + 2,3-Dihydroxy-isovalerate <=> NADPH + H+ + 2-Oxo-3-hydroxyisovalerate  (cytosol)
   Genes: jeh:EJN90_12475

2. (S)-2-Acetolactate methylmutase, EC 1.1.1.86, 5.4.99.3
   (2S)-2-hydroxy-2-methyl-3-oxobutanoate <=> 2-Oxo-3-hydroxyisovalerate  (cytosol)
   Genes: jeh:EJN90_12475

3. (R)-2,3-Dihydroxy-3-methylpentanoate:NADP+ oxidoreductase, EC 1.1.1.86
   2,3-Dihydroxy-3-methylvalerate + NADP <=> NADPH + H+ + (R)-3-Hydroxy-3-methyl-2-oxopentanoate  (cytosol)
   Genes: jeh:EJN90_12475

4. (S)-2-Aceto-2-hydroxybutanoate:NADP+ oxidoreductase (isomerizing), EC 1.1.1.86, 5.4.99.3
   2-Aceto-2-hydroxybutanoate <=> (R)-3-Hydroxy-3-methyl-2-oxopentanoate  (cytosol)
   Genes: jeh:EJN90_12475

5. (S)-2-acetolactate pyruvate-lyase (carboxylating), EC 2.2.1.6, 4.1.3.18
   2 Pyruvate + H+ => CO2 + (2S)-2-hydroxy-2-methyl-3-oxobutanoate  (cytosol)
   Genes: abae:CL176_08605 or abae:CL176_08610

6. (R)-2,3-Dihydroxy-3-methylbutanoate:NADP+ oxidoreductase (isomerizing), EC 1.1.1.86
   (2S)-2-hydroxy-2-methyl-3-oxobutanoate + NADPH + H+ <=> (2R)-2,3-dihydroxy-3-methylbutanoate + NADP  (cytosol)
   Genes: jeh:EJN90_12475

7. (R)-2,3-Dihydroxy-3-methylbutanoate hydro-lyase, EC 4.2.1.9
   (2R)-2,3-dihydroxy-3-methylbutanoate => H2O + 3-Methyl-2-oxobutanoate  (cytosol)
   Genes: abae:CL176_08600

8. 2-Isopropylmalate Synthase, EC 2.3.3.13, 4.1.3.12
   3-Methyl-2-oxobutanoate + H2O + Acetyl-CoA => 2-Isopropylmalate + CoA + H+  (cytosol)
   Genes: abae:CL176_10930 or csci:HDCHBGLK_03218

9. Isopropylmalate Isomerase, EC 4.2.1.33
   2-Isopropylmalate <=> H2O + 2-Isopropylmaleate  (cytosol)
   Genes: jeh:EJN90_02910 or auh:AWM75_01650

10. Isopropylmalate Isomerase, EC 4.2.1.33
   3-Isopropylmalate <=> 2-Isopropylmaleate + H2O  (cytosol)
   Genes: jeh:EJN90_02910 or auh:AWM75_01650

11. (R)-2-Methylmalate Hydro-Lyase, EC 4.2.1.35
   D-Citramalate <=> H2O + Citraconate  (cytosol)
   Genes: jeh:EJN90_02910 or auh:AWM75_01650

12. 2-methylmaleate hydratase
   Citraconate + H2O <=> D-erythro-3-Methylmalate  (cytosol)
   Genes: jeh:EJN90_02910 or auh:AWM75_01650

13. (2R,3S)-3-methylmalate:NAD+ oxidoreductase, EC 1.1.1.85
   NAD + D-erythro-3-Methylmalate => NADH + CO2 + 2-Oxobutyrate  (cytosol)
   Genes: abae:CL176_10925

14. Acetolactate Synthase, EC 2.2.1.6
   Pyruvate + H+ + 2-Oxobutyrate <=> CO2 + 2-Aceto-2-hydroxybutanoate  (cytosol)
   Genes: abae:CL176_08605 or abae:CL176_08610

15. (2R,3S)-3-isopropylmalate:NAD+ oxidoreductase, EC 1.1.1.85
   NAD + 3-Isopropylmalate <=> 2-isopropyl-3-oxosuccinate + NADH + H+  (cytosol)
   Genes: abae:CL176_10925

16. Dihydroxy-Acid Dehydratase, EC 4.2.1.9
   2,3-Dihydroxy-3-methylvalerate => H2O + 3MOP  (cytosol)
   Genes: abae:CL176_08600

Subsystem: Valine, leucine and isoleucine biosynthesis